AGORA2 Enterococcus faecium 505: Vitamin A metabolism
Organism: Enterococcus faecium 505
5 reactions and 9 genes.

reaction | equation | compartment | EC | gene rule | PMID
Beta-Carotene Dioxygenase | beta-carotene + O2 → 2 All-trans-Retinal | cytosol | 1.13.11.63, 1.14.99.36 | WP_025478573.1 | -
Retinol Dehydrogenase (All-Trans) | Nicotinamide adenine dinucleotide + All-trans-Retinol ⇌ proton + Nicotinamide adenine dinucleotide - reduced + All-trans-Retinal | cytosol | 1.1.1.1, 1.1.1.105 | WP_002374227.1 or HMPREF1348_RS12015 or WP_025478510.1 or WP_002373847.1 or WP_025478432.1 | -
Retinol Isomerase (11-Cis) | All-trans-Retinol ⇌ 11-cis-retinol | cytosol | 5.2.1.7 | tpiA | -
Long-Chain-Alcohol O-Fatty-Acyltransferase | Palmitoyl-CoA (n-C16:0CoA) + 11-cis-retinol ⇌ 11-Cis-Retinyl-Palmitate + Coenzyme A | cytosol | 2.3.1.75, 2.3.1.76, 2.3.1.135 | HMPREF1348_RS15510 or WP_002312157.1 | -
Acyl-CoA:retinol O-acyltransferase | Acyl coenzyme A + All-trans-Retinol ⇌ Retinyl Ester + Coenzyme A + proton | cytosol | - | WP_002312157.1 or HMPREF1348_RS15510 | -